A KEGG organism pathway
Organism: Amycolatopsis sp. TNS106 (Prokaryotes > Bacteria > Actinomycetota > Amycolatopsis)
Derived from the reference map by orthology, which does not show that the pathway is active here.
Only part of this genome's gene assignments is listed here.

Reactions:
L-Tyrosine <=> 3-(4-Hydroxyphenyl)pyruvate. L-Tyrosine + 2-Oxoglutarate <=> 3-(4-Hydroxyphenyl)pyruvate + L-Glutamate (R00734, EC 2.6.1.1). Catalysed by aspartate aminotransferase: CVV72_25745.
Chlorobiocic acid + dTDP-5-dimethyl-L-lyxose => Novclobiocin 105. Chlorobiocic acid + dTDP-5-dimethyl-L-lyxose <=> Novclobiocin 105 + dTDP (R06773). Catalysed by L-demethylnoviosyl transferase: CVV72_40675.
Novobiocic acid + dTDP-5-dimethyl-L-lyxose => Demethyldecarbamoylnovobiocin. Novobiocic acid + dTDP-5-dimethyl-L-lyxose <=> Demethyldecarbamoylnovobiocin + dTDP (R06770, EC 2.4.1.302). Catalysed by L-demethylnoviosyl transferase: CVV72_40675.
Coumermic acid + dTDP-5-dimethyl-L-lyxose => Coumermycin D. Coumermic acid + 2 dTDP-5-dimethyl-L-lyxose + 2 S-Adenosyl-L-methionine <=> Coumermycin D + 2 dTDP + 2 S-Adenosyl-L-homocysteine (R06767). Catalysed by L-demethylnoviosyl transferase: CVV72_40675.

The pathway described above: Novobiocin biosynthesis - Amycolatopsis sp. TNS106
KEGG pathway amys00401
Class: Metabolism > Biosynthesis of other secondary metabolites
